Lactobacillus delbrueckii subsp. jakobsenii ZN7a-9 = DSM 26046 (Tjmoutinho/Lactobacillus): Fatty acid biosynthesis
Organism: Lactobacillus delbrueckii subsp. jakobsenii
18 reactions and 4 genes.
The model file names no subsystems; reactions are grouped by the subsystem or pathway that their identifiers have in BiGG, VMH, KEGG or MetaCyc, so a group may be only a fragment of its pathway.

- NADH + 2 H+ + (2E)-Dodecenoyl-[acp] → NAD + Dodecanoyl-ACP in the cytosol. Dodecanoyl-[acyl-carrier protein]:malonyl-CoA C-acyltransferase(decarboxylating, oxoacyl- and enoyl-reducing) (EC 1.3.1.9, 2.3.1.86), encoded by 1217420_._6_._peg_._1176.
- Dodecanoyl-ACP + Malonyl-acyl-carrierprotein- → CO2 + 3-oxotetradecanoyl-acp + ACP in the cytosol. dodecanoyl-[acyl-carrier-protein]:malonyl-[acyl-carrier-protein] C-acyltransferase (decarboxylating) (EC 2.3.1.179, 2.3.1.180, 2.3.1.41), encoded by 1217420_._6_._peg_._1166 and 1217420_._6_._peg_._1170.
- CoA + H+ + hexadecanoyl-acp ⇌ Palmitoyl-CoA + ACP in the cytosol. [Acyl-carrier-protein] acetyltransferase, encoded by 1217420_._6_._peg_._1168.
- H+ + Malonyl-CoA + ACP ⇌ CoA + Malonyl-acyl-carrierprotein- in the cytosol. Malonyl-CoA:[acyl-carrier-protein] S-malonyltransferase (EC 2.3.1.39, 2.3.1.85, 2.3.1.86), encoded by 1217420_._6_._peg_._1168.
- Butyryl-ACP + Malonyl-acyl-carrierprotein- → CO2 + 3-Oxohexanoyl-[acp] + ACP in the cytosol. butyryl-[acyl-carrier protein]:malonyl-[acyl-carrier-protein] C-acyltransferase (decarboxylating) (EC 2.3.1.179, 2.3.1.180, 2.3.1.41), encoded by 1217420_._6_._peg_._1166 and 1217420_._6_._peg_._1170.
- Acetyl-CoA + ACP ⇌ CoA + Acetyl-ACP in the cytosol. acetyl-CoA:[acyl-carrier-protein] S-acetyltransferase (EC 2.3.1.179, 2.3.1.180, 2.3.1.38), encoded by 1217420_._6_._peg_._1166 and 1217420_._6_._peg_._1170.
- Malonyl-acyl-carrierprotein- + Acetyl-ACP → CO2 + Acetoacetyl-ACP + ACP in the cytosol. Acyl-[acyl-carrier-protein]:malonyl-[acyl-carrier-protein] C-acyltransferase (decarboxylating) (EC 2.3.1.179, 2.3.1.180, 2.3.1.41), encoded by 1217420_._6_._peg_._1166 and 1217420_._6_._peg_._1170.
- H+ + Hexanoyl-ACP + Malonyl-acyl-carrierprotein- → CO2 + 3-oxooctanoyl-acp + ACP in the cytosol. hexanoyl-[acyl-carrier protein]:malonyl-[acyl-carrier-protein] C-acyltransferase (decarboxylating) (EC 2.3.1.179, 2.3.1.180, 2.3.1.41), encoded by 1217420_._6_._peg_._1166 and 1217420_._6_._peg_._1170.
- Decanoyl-ACP + Malonyl-acyl-carrierprotein- → CO2 + 3-oxododecanoyl-acp + ACP in the cytosol. Decanoyl-[acyl-carrier protein]:malonyl-[acyl-carrier-protein] C-acyltransferase (decarboxylating) (EC 2.3.1.179, 2.3.1.180, 2.3.1.41), encoded by 1217420_._6_._peg_._1166 and 1217420_._6_._peg_._1170.
- Myristoyl-ACP + Malonyl-acyl-carrierprotein- → CO2 + 3-oxohexadecanoyl-acp + ACP in the cytosol. Tetradecanoyl-[acyl-carrier protein]:malonyl-[acyl-carrier-protein] C-acyltransferase (decarboxylating) (EC 2.3.1.179, 2.3.1.180, 2.3.1.41), encoded by 1217420_._6_._peg_._1166 and 1217420_._6_._peg_._1170.
- Octanoyl-ACP + Malonyl-acyl-carrierprotein- → CO2 + 3-oxodecanoyl-acp + ACP in the cytosol. Octanoyl-[acyl-carrier protein]:malonyl-[acyl-carrier-protein] C-acyltransferase (decarboxylating) (EC 2.3.1.179, 2.3.1.180, 2.3.1.41), encoded by 1217420_._6_._peg_._1166 and 1217420_._6_._peg_._1170.
- NADH + 2 H+ + (2E)-Decenoyl-[acp] → NAD + Decanoyl-ACP in the cytosol. Decanoyl-[acyl-carrier protein]:malonyl-CoA C-acyltransferase(decarboxylating, oxoacyl- and enoyl-reducing) (EC 1.3.1.9, 2.3.1.86), encoded by 1217420_._6_._peg_._1176.
- NADH + 2 H+ + But-2-enoyl-[acyl-carrier protein] → NAD + Butyryl-ACP in the cytosol. Butyryl-[acyl-carrier protein]:malonyl-CoA C-acyltransferase(decarboxylating, oxoacyl- and enoyl-reducing) (EC 1.3.1.9, 2.3.1.86), encoded by 1217420_._6_._peg_._1176.
- NADH + H+ + (2E)-Octadecenoyl-[acp] ⇌ NAD + Stearoyl-[acyl-carrier protein] in the cytosol. rxn07579 (EC 1.3.1.-, 1.3.1.9), encoded by 1217420_._6_._peg_._1176.
- NADH + H+ + (2E)-Octenoyl-[acp] → NAD + Octanoyl-ACP in the cytosol. Octanoyl-[acyl-carrier protein]:malonyl-CoA C-acyltransferase(decarboxylating, oxoacyl- and enoyl-reducing) (EC 1.3.1.9, 2.3.1.86), encoded by 1217420_._6_._peg_._1176.
- NADH + H+ + (2E)-Hexadecenoyl-[acp] → NAD + hexadecanoyl-acp in the cytosol. Hexadecanoyl-[acyl-carrier protein]:malonyl-CoA C-acyltransferase(decarboxylating, oxoacyl- and enoyl-reducing) (EC 1.3.1.9, 2.3.1.86), encoded by 1217420_._6_._peg_._1176.
- NADH + 2 H+ + (2E)-Tetradecenoyl-[acp] → NAD + Myristoyl-ACP in the cytosol. Tetradecanoyl-[acyl-carrier protein]:malonyl-CoA C-acyltransferase(decarboxylating, oxoacyl- and enoyl-reducing) (EC 1.3.1.9, 2.3.1.86), encoded by 1217420_._6_._peg_._1176.
- NADH + H+ + (2E)-Hexenoyl-[acp] → NAD + Hexanoyl-ACP in the cytosol. Hexanoyl-[acyl-carrier protein]:malonyl-CoA C-acyltransferase(decarboxylating, oxoacyl- and enoyl-reducing) (EC 1.3.1.9, 2.3.1.86), encoded by 1217420_._6_._peg_._1176.